Benzoate degradation - Stenotrophomonas sp. SBJS02
KEGG pathway stej00362
Organism: Stenotrophomonas sp. SBJS02 (Prokaryotes > Bacteria > other Gammaproteobacteria > Stenotrophomonas)
Genes are placed on KEGG's reference pathway by orthology. The organism may not use every step.
Class: Metabolism > Xenobiotics biodegradation and metabolism

## Reactions
  3-Oxoadipyl-CoA => Succinyl-CoA + Acetyl-CoA. Succinyl-CoA + Acetyl-CoA <=> CoA + 3-Oxoadipyl-CoA (R00829, EC 2.3.1.16). Catalysed by acetyl-CoA acyltransferase: FQS62_009350.
  3-Hydroxypimeloyl-CoA => 3-Oxopimeloyl-CoA. 3-Hydroxypimeloyl-CoA + NAD+ <=> 3-Oxopimeloyl-CoA + NADH + H+ (R05305, EC 1.1.1.35). Catalysed by 3-hydroxyacyl-CoA dehydrogenase / enoyl-CoA hydratase / 3-hydroxybutyryl-CoA epimerase: FQS62_016560; 3-hydroxyacyl-CoA dehydrogenase: FQS62_009355.
  3-Oxopimeloyl-CoA => Glutaryl-CoA. 3-Oxopimeloyl-CoA + CoA <=> Glutaryl-CoA + Acetyl-CoA (R05586, EC 2.3.1.16). Catalysed by acetyl-CoA acyltransferase: FQS62_009350.
  Glutaryl-CoA => Crotonoyl-CoA. Glutaryl-CoA + Electron-transferring flavoprotein <=> Crotonoyl-CoA + Reduced electron-transferring flavoprotein + CO2 (R02488, EC 1.3.8.6). Catalysed by glutaryl-CoA dehydrogenase: FQS62_000945.
  Crotonoyl-CoA => (S)-3-Hydroxybutanoyl-CoA. (S)-3-Hydroxybutanoyl-CoA <=> Crotonoyl-CoA + H2O (R03026, EC 4.2.1.17). Catalysed by 3-hydroxyacyl-CoA dehydrogenase / enoyl-CoA hydratase / 3-hydroxybutyryl-CoA epimerase: FQS62_016560.
  Acetoacetyl-CoA => Acetyl-CoA. 2 Acetyl-CoA <=> CoA + Acetoacetyl-CoA (R00238, EC 2.3.1.16, 2.3.1.9). Catalysed by acetyl-CoA C-acetyltransferase: FQS62_000765, FQS62_016425; acetyl-CoA acyltransferase: FQS62_009350.
